One subsystem of EMBL GEMs Escherichia coli O104 H4 str 2011C 3493, a genome-scale metabolic model of Escherichia coli O104 H4 str 2011C 3493: 3 reactions and 3 genes.
The model file names no subsystems; reactions are grouped by the subsystem or pathway that their identifiers have in BiGG, VMH, KEGG or MetaCyc, so a group may be only a fragment of its pathway.

- L-2-Amino-3-oxobutanoate + CoA -> Acetyl-CoA + Glycine in the cytosol. Glycine C acetyltransferase  irreversible (EC 2.3.1.37), encoded by YP_006776884.1.
- L-Allo-threonine -> Acetaldehyde + Glycine in the cytosol. L-allo-Threonine Aldolase (EC 4.1.2.5), encoded by YP_006778040.1 or YP_006780073.1.
- L-Threonine -> Acetaldehyde + Glycine in the cytosol. Threonine aldolase (EC 4.1.2.5), encoded by YP_006778040.1 or YP_006780073.1.

Genes: YP_006776884.1, YP_006778040.1, YP_006780073.1

Subsystem: Glycine, serine, alanine, and threonine metabolism